Transport, extracellular in an organism or community that the file does not name
Subsystem of SRR9274568.asm1 (Gibbons-Lab/2021_microbiome_course_data), a genome-scale metabolic model of an organism or community that the file does not name. It holds 47 reactions and 29 genes.
The model file names no subsystems; reactions are grouped by the subsystem or pathway that their identifiers have in BiGG, VMH, KEGG or MetaCyc, so a group may be only a fragment of its pathway.

1. L arabinitol transport via passive diffusion
   L Arabinitol [extracellular space] <-> L Arabinitol [cytosol]

2. 4 aminobutyrate reversible transport in via proton symport
   4-Aminobutanoate [extracellular space] + H+ [extracellular space] -> 4-Aminobutanoate [cytosol] + H+ [cytosol]
   Genes: k141_15_26

3. Acetaldehyde reversible transport
   Acetaldehyde [extracellular space] <-> Acetaldehyde [cytosol]
   Genes: none (spontaneous)

4. N-acetyl-D-mannosamine transport via PTS
   N-Acetyl-D-mannosamine [extracellular space] + Phosphoenolpyruvate [cytosol] -> N-Acetyl-D-mannosamine 6-phosphate [cytosol] + Pyruvate [cytosol]
   Genes: k141_25_182

5. N-acetylneuraminate proton symport
   N-Acetylneuraminate [extracellular space] + H+ [extracellular space] -> N-Acetylneuraminate [cytosol] + H+ [cytosol]
   Genes: k141_28_52

6. 2 oxoglutarate reversible transport via symport
   2-Oxoglutarate [extracellular space] + H+ [extracellular space] -> 2-Oxoglutarate [cytosol] + H+ [cytosol]
   Genes: k141_25_332 or k141_25_80

7. L alanine reversible transport via proton symport
   L-Alanine [extracellular space] + H+ [extracellular space] -> L-Alanine [cytosol] + H+ [cytosol]
   Genes: k141_25_103

8. Alanine-Sodium symporter
   L-Alanine [extracellular space] + Sodium [extracellular space] -> L-Alanine [cytosol] + Sodium [cytosol]
   Genes: k141_25_103 or k141_25_313 or k141_25_511

9. L arganine reversible transport via proton symport
   L-Arginine [extracellular space] + H+ [extracellular space] -> L-Arginine [cytosol] + H+ [cytosol]
   Genes: k141_15_26 or k141_25_511

10. ARGtiDF
   L-Arginine [extracellular space] <-> L-Arginine [cytosol]
   Genes: k141_25_313 or k141_25_511

11. D-aspartate transport, extracellular
   D-Aspartate [cytosol] <-> D-Aspartate [extracellular space]

12. Benzoate transport (diffusion)
   Benzoate [extracellular space] <-> Benzoate [cytosol]
   Genes: none (spontaneous)

13. CO2 transporter via diffusion
   CO2 [extracellular space] <-> CO2 [cytosol]
   Genes: none (spontaneous)

14. Deoxycytidine transport in via proton symport
   Deoxycytidine [extracellular space] + H+ [extracellular space] -> Deoxycytidine [cytosol] + H+ [cytosol]

15. Deoxyribose transport via ABC system
   ATP [cytosol] + Deoxyribose [extracellular space] + H2O [cytosol] -> ADP [cytosol] + Deoxyribose [cytosol] + H+ [cytosol] + Phosphate [cytosol]
   Genes: k141_25_609 and k141_25_610 and k141_25_612

16. Ethanolamine transport via diffusion  extracellular
   Ethanolamine [extracellular space] <-> Ethanolamine [cytosol]

17. Iron  II  transport
   Fe2+ [extracellular space] -> Fe2+ [cytosol]
   Genes: k141_17_79 or k141_25_642

18. Glycoaldehydye reversible transport
   Glycolaldehyde [extracellular space] <-> Glycolaldehyde [cytosol]

19. Glyceraldehyde facilitated diffusion
   D-Glyceraldehyde [extracellular space] <-> D-Glyceraldehyde [cytosol]
   Genes: k141_15_73

20. Glycolate transport via diffusion
   Glycolate [extracellular space] <-> Glycolate [cytosol]

21. Glycerol transport via channel
   Glycerol [cytosol] <-> Glycerol [extracellular space]
   Genes: k141_15_73

22. Glycine reversible transport via proton symport
   Glycine [extracellular space] + H+ [extracellular space] -> Glycine [cytosol] + H+ [cytosol]
   Genes: k141_25_103 or k141_25_96

23. Guanine reversible transport via proton symport
   Guanine [extracellular space] + H+ [extracellular space] -> Guanine [cytosol] + H+ [cytosol]
   Genes: k141_25_299

24. H2O transport via diffusion
   H2O [extracellular space] <-> H2O [cytosol]
   Genes: k141_15_73 (can also be spontaneous)

25. Hypoxanthine reversible transport via proton symport
   H+ [extracellular space] + Hypoxanthine [extracellular space] -> H+ [cytosol] + Hypoxanthine [cytosol]
   Genes: k141_25_299

26. Potassium reversible transport  via proton symport
   H+ [extracellular space] + Potassium [extracellular space] -> H+ [cytosol] + Potassium [cytosol]
   Genes: k141_22_23 or k141_22_24

27. L lysine reversible transport via proton symport
   H+ [extracellular space] + L-Lysine [extracellular space] -> H+ [cytosol] + L-Lysine [cytosol]
   Genes: k141_15_26

28. LYStiDF
   L-Lysine [extracellular space] <-> L-Lysine [cytosol]
   Genes: k141_15_26 or k141_25_313 or k141_25_511

29. Maltotetraose transport via ABC system, EC 3.6.3
   ATP [cytosol] + H2O [cytosol] + Maltotetraose [extracellular space] -> ADP [cytosol] + H+ [cytosol] + Maltotetraose [cytosol] + Phosphate [cytosol]
   Genes: k141_7_41 and k141_7_42

30. Maltose transport in via proton symport
   H+ [extracellular space] + Maltose [extracellular space] -> H+ [cytosol] + Maltose [cytosol]
   Genes: k141_28_52

31. D mannose transport in via proton symport
   H+ [extracellular space] + D-Mannose [extracellular space] -> H+ [cytosol] + D-Mannose [cytosol]
   Genes: k141_28_52 or k141_7_16

32. Sodium proton antiporter  HNA is 11
   H+ [extracellular space] + Sodium [cytosol] -> H+ [cytosol] + Sodium [extracellular space]
   Genes: k141_25_617 or k141_25_98 or k141_28_10

33. Nicotinamide acid uptake
   Nicotinamide [extracellular space] <-> Nicotinamide [cytosol]

34. Ammonia reversible transport
   Ammonium [extracellular space] <-> Ammonium [cytosol]
   Genes: k141_25_132

35. Octadecenoate  n C181  transport in via uniport
   Octadecenoate (n-C18:1) [extracellular space] <-> Octadecenoate (n-C18:1) [cytosol]

36. Phenylacetaldehyde transport  extracellular
   Phenylacetaldehyde [cytosol] <-> Phenylacetaldehyde [extracellular space]

37. L proline reversible transport via proton symport
   H+ [extracellular space] + L-Proline [extracellular space] -> H+ [cytosol] + L-Proline [cytosol]
   Genes: k141_25_34 or k141_25_96

38. Na+/Proline-L symporter
   Sodium [extracellular space] + L-Proline [extracellular space] -> Sodium [cytosol] + L-Proline [cytosol]
   Genes: k141_25_34

39. Pyruvate transport in via proton symport
   H+ [extracellular space] + Pyruvate [extracellular space] -> H+ [cytosol] + Pyruvate [cytosol]
   Genes: k141_22_134

40. Spermidine transport in via proton antiport
   H+ [extracellular space] + Spermidine [cytosol] -> H+ [cytosol] + Spermidine [extracellular space]

41. Sucrose transport in via proton symport
   H+ [extracellular space] + Sucrose [extracellular space] -> H+ [cytosol] + Sucrose [cytosol]
   Genes: k141_28_52

42. Uracil transport via facilated diffusion
   Uracil [extracellular space] <-> Uracil [cytosol]
   Genes: k141_12_8

43. Urea transport via facilitate diffusion
   Urea [extracellular space] <-> Urea [cytosol]
   Genes: k141_15_73

44. D xylose reversible transport
   D-Xylose [extracellular space] <-> D-Xylose [cytosol]
   Genes: k141_22_329

45. Ornithine transport via diffusion
   Ornithine [extracellular space] <-> Ornithine [cytosol]
   Genes: k141_25_313 or k141_25_511

46. Putrescine/ornithine antiporter
   Ornithine [cytosol] + Putrescine [extracellular space] <-> Ornithine [extracellular space] + Putrescine [cytosol]
   Genes: k141_25_313

47. Orntithine reversible transport in via proton symport
   H+ [extracellular space] + Ornithine [extracellular space] -> H+ [cytosol] + Ornithine [cytosol]
   Genes: k141_15_26